Pyrimidine catabolism in Acinetobacter baumannii ABNIH16
Subsystem of AGORA2 Acinetobacter baumannii ABNIH16, a genome-scale metabolic model of Acinetobacter baumannii ABNIH16, version 2.01. It holds 8 reactions and 6 genes.

reaction | equation | compartment | EC | gene rule | PMID
DUTPDP: DUTP Diphosphatase | dUTP + H2O -> dUMP + H+ + Diphosphate | cytosol | 3.6.1.-, 3.6.1.23, 3.6.1.9 | ABNIH16_RS27275 or ABNIH16_RS32220 | -
NTD1: 5-Nucleotidase (dUMP) | dUMP + H2O -> Deoxyuridine + phosphate | cytosol | 3.1.3.5, 3.1.3.89 | ABNIH16_RS33155 or (ABNIH16_RS23420 or ABNIH16_RS37265) | -
NTD3: 5-Nucleotidase (dCMP) | dCMP + H2O -> Deoxycytidine + phosphate | cytosol | 3.1.3.5, 3.1.3.89 | ABNIH16_RS33155 | -
NTD4: 5-Nucleotidase (CMP) | CMP + H2O -> Cytidine + phosphate | cytosol | 3.1.3.5, 3.1.3.91 | ABNIH16_RS33155 | -
PYNP1r: pyrimidine nucleoside phosphorylase cytosine | cytosine + alpha-D-Ribose 1-phosphate <-> Cytidine + phosphate | cytosol | 2.4.2.2 | - | -
NTD5: 5-Nucleotidase (dTMP) | dTMP + H2O -> phosphate + Thymidine | cytosol | 3.1.3.35, 3.1.3.5, 3.1.3.89 | ABNIH16_RS33155 | -
UP4GH: P1,P4-Bis(5-nucleosyl)-tetraphosphate nucleotidohydrolase | H2O + P1,P4-Bis(5-uridyl) tetraphosphate; UppppU <-> 2 H+ + UMP + UTP | cytosol | 3.6.1.17 | ABNIH16_RS28740 | -
NTD2: 5-Nucleotidase (UMP) | H2O + UMP -> phosphate + Uridine | cytosol | 3.1.3.5 | ABNIH16_RS33155 | -